xanthine and xanthosine salvage in an organism or community that the file does not name
Subsystem of filtered-Reactions.tbl (DriesClose/Validation-PaRMMoSaHN), a genome-scale metabolic model of an organism or community that the file does not name. It holds 13 reactions and 5 genes.

reaction | equation | compartment | EC | gene rule | PMID
rxn01138_c0: Adenosine:phosphate alpha-D-ribosyltransferase | Phosphate + Adenosine <-> Adenine + Ribose 1-phosphate | cytosol | 2.4.2.1 | HFBJIN_16220 or HFBJIN_21045 | -
rxn01859_c0: Deoxyadenosine:orthophosphate ribosyltransferase | Phosphate + Deoxyadenosine <-> Adenine + deoxyribose-1-phosphate | cytosol | 2.4.2.1 | HFBJIN_16220 or HFBJIN_21045 | -
rxn01446_c0: Deoxyguanosine:orthophosphate ribosyltransferase | Phosphate + Deoxyguanosine <-> Guanine + deoxyribose-1-phosphate | cytosol | 2.4.2.1 | HFBJIN_16220 or HFBJIN_21045 | -
rxn00915_c0: GMP:diphosphate 5-phospho-alpha-D-ribosyltransferase | PRPP + Guanine -> PPi + H+ + GMP | cytosol | 2.4.2.22 | HFBJIN_00600 or HFBJIN_08340 or HFBJIN_12635 | -
rxn01548_c0: guanosine:phosphate alpha-D-ribosyltransferase | Phosphate + Guanosine <-> Ribose 1-phosphate + Guanine | cytosol | 2.4.2.1 | HFBJIN_16220 or HFBJIN_21045 | -
rxn01358_c0: inosine:phosphate alpha-D-ribosyltransferase | Phosphate + Inosine <-> Ribose 1-phosphate + HYXN | cytosol | 2.4.2.1 | HFBJIN_16220 or HFBJIN_21045 | -
rxn01985_c0: Deoxyinosine:orthophosphate ribosyltransferase | Phosphate + Deoxyinosine <-> HYXN + deoxyribose-1-phosphate | cytosol | 2.4.2.1 | HFBJIN_16220 or HFBJIN_21045 | -
rxn01799_c0: deoxyuridine:orthophosphate 2-deoxy-D-ribosyltransferase | Phosphate + Deoxyuridine <-> Uracil + deoxyribose-1-phosphate | cytosol | 2.4.2.1 | HFBJIN_16220 or HFBJIN_21045 | -
rxn01684_c0: purine-nucleoside:phosphate ribosyltransferase | Phosphate + Nebularine <-> Ribose 1-phosphate + Purine | cytosol | 2.4.2.1 | HFBJIN_16220 or HFBJIN_21045 | -
rxn01646_c0: N-Ribosylnicotinamide:orthophosphate ribosyltransferase | Phosphate + N-Ribosylnicotinamide -> H+ + Ribose 1-phosphate + Nicotinamide | cytosol | 2.4.2.1 | HFBJIN_16220 or HFBJIN_21045 | -
rxn01647_c0: Nicotinate D-ribonucleoside:orthophosphate ribosyltransferase | Phosphate + Nicotinate D-ribonucleoside -> H+ + Ribose 1-phosphate + Niacin | cytosol | 2.4.2.1 | HFBJIN_16220 or HFBJIN_21045 | -
rxn01649_c0: Xanthosine:orthophosphate ribosyltransferase | Phosphate + Xanthosine -> Ribose 1-phosphate + XAN | cytosol | 2.4.2.1 | HFBJIN_16220 or HFBJIN_21045 | -
rxn01544_c0: XMP:pyrophosphate phosphoribosyltransferase | PRPP + XAN -> PPi + H+ + XMP | cytosol | 2.4.2.22 | HFBJIN_00600 or HFBJIN_12635 | -

Genes: HFBJIN_00600, HFBJIN_08340, HFBJIN_12635, HFBJIN_16220, HFBJIN_21045